One subsystem of SRR9274945.asm1 (Gibbons-Lab/2021_microbiome_course_data), a genome-scale metabolic model of an organism or community that the file does not name: 84 reactions and 9 genes.
The model file names no subsystems; reactions are grouped by the subsystem or pathway that their identifiers have in BiGG, VMH, KEGG or MetaCyc, so a group may be only a fragment of its pathway.

reaction | equation | compartment | EC | gene rule | PMID
2-acyl-glycerophospho-ethanolamine acyltransferase (n-C14:0) | 2-Acyl-sn-glycero-3-phosphoethanolamine (n-C14:0) + ATP + Tetradecanoate (n-C14:0) → AMP + Phosphatidylethanolamine (ditetradecanoyl, n-C14:0) + Diphosphate | cytosol | - | k141_5_21 | -
2-acyl-glycerophospho-ethanolamine acyltransferase (n-C16:0) | 2-Acyl-sn-glycero-3-phosphoethanolamine (n-C16:0) + ATP + Hexadecanoate (n-C16:0) → AMP + Phosphatidylethanolamine (dihexadecanoyl, n-C16:0) + Diphosphate | cytosol | 2.3.1.40 | k141_5_21 | -
2-acyl-glycerophospho-ethanolamine acyltransferase (n-C18:0) | 2-Acyl-sn-glycero-3-phosphoethanolamine (n-C18:0) + ATP + Octadecanoate (n-C18:0) → AMP + Phosphatidylethanolamine (dioctadecanoyl, n-C18:0) + Diphosphate | cytosol | 2.3.1.40 | k141_5_21 | -
2-acyl-glycerophospho-ethanolamine acyltransferase (n-C18:1) | 2-Acyl-sn-glycero-3-phosphoethanolamine (n-C18:1) + ATP + Octadecenoate (n-C18:1) → AMP + Phosphatidylethanolamine (dioctadec-11-enoyl, n-C18:1) + Diphosphate | cytosol | - | k141_5_21 | -
2-acyl-glycerophospho-glycerol acyltransferase (n-C14:0) | 2-Acyl-sn-glycero-3-phosphoglycerol (n-C14:0) + ATP + Tetradecanoate (n-C14:0) → AMP + Phosphatidylglycerol (ditetradecanoyl, n-C14:0) + Diphosphate | cytosol | - | k141_5_21 | -
2-acyl-glycerophospho-glycerol acyltransferase (n-C16:0) | 2-Acyl-sn-glycero-3-phosphoglycerol (n-C16:0) + ATP + Hexadecanoate (n-C16:0) → AMP + Phosphatidylglycerol (dihexadecanoyl, n-C16:0) + Diphosphate | cytosol | - | k141_5_21 | -
2-acyl-glycerophospho-glycerol acyltransferase (n-C18:0) | 2-Acyl-sn-glycero-3-phosphoglycerol (n-C18:0) + ATP + Octadecanoate (n-C18:0) → AMP + Phosphatidylglycerol (dioctadecanoyl, n-C18:0) + Diphosphate | cytosol | - | k141_5_21 | -
2-acyl-glycerophospho-glycerol acyltransferase (n-C18:1) | 2-Acyl-sn-glycero-3-phosphoglycerol (n-C18:1) + ATP + Octadecenoate (n-C18:1) → AMP + Phosphatidylglycerol (dioctadec-11-enoyl, n-C18:1) + Diphosphate | cytosol | - | k141_5_21 | -
Diacylglycerol kinase (n-C14:0) | 1,2-Diacyl-sn-glycerol (ditetradecanoyl, n-C14:0) + ATP → ADP + H+ + 1,2-ditetradecanoyl-sn-glycerol 3-phosphate | cytosol | - | - | -
CDP-diacylglycerol synthetase (n-C14:0) | CTP + H+ + 1,2-ditetradecanoyl-sn-glycerol 3-phosphate → CDP-1,2-ditetradecanoylglycerol + Diphosphate | cytosol | 2.7.7.41 | k141_13_95 | -
Phosphatidylglycerol synthase (n-C14:0) | CDP-1,2-ditetradecanoylglycerol + Glycerol 3-phosphate → CMP + H+ + Phosphatidylglycerophosphate (ditetradecanoyl, n-C14:0) | cytosol | - | k141_13_84 or k141_20_199 | -
Diacylglycerol kinase (n-C14:1) | 1,2-Diacyl-sn-glycerol (ditetradec-7-enoyl, n-C14:1) + ATP → ADP + H+ + 1,2-ditetradec-7-enoyl-sn-glycerol 3-phosphate | cytosol | - | - | -
CDP-diacylglycerol synthetase (n-C14:1) | CTP + H+ + 1,2-ditetradec-7-enoyl-sn-glycerol 3-phosphate → CDP-1,2-ditetradec-7-enoylglycerol + Diphosphate | cytosol | 2.7.7.41 | k141_13_95 | -
Phosphatidylglycerol synthase (n-C14:1) | CDP-1,2-ditetradec-7-enoylglycerol + Glycerol 3-phosphate → CMP + H+ + Phosphatidylglycerophosphate (ditetradec-7-enoyl, n-C14:1) | cytosol | - | k141_13_84 or k141_20_199 | -
Diacylglycerol kinase (n-C16:0) | 1,2-Diacyl-sn-glycerol (dihexadecanoyl, n-C16:0) + ATP → ADP + H+ + 1,2-dihexadecanoyl-sn-glycerol 3-phosphate | cytosol | 2.7.1.107 | k141_10_152 | -
CDP-diacylglycerol synthetase (n-C16:0) | CTP + H+ + 1,2-dihexadecanoyl-sn-glycerol 3-phosphate → CDP-1,2-dihexadecanoylglycerol + Diphosphate | cytosol | 2.7.7.41 | k141_13_95 | -
Phosphatidylglycerol synthase (n-C16:0) | CDP-1,2-dihexadecanoylglycerol + Glycerol 3-phosphate → CMP + H+ + Phosphatidylglycerophosphate (dihexadecanoyl, n-C16:0) | cytosol | 2.7.8.5 | k141_13_84 or k141_20_199 | -
Phosphatidylglycerol phosphate phosphatase (n-C16:0) | H2O + Phosphatidylglycerophosphate (dihexadecanoyl, n-C16:0) → Phosphatidylglycerol (dihexadecanoyl, n-C16:0) + Phosphate | cytosol | 3.1.3.27 | k141_21_39 | -
Diacylglycerol kinase (n-C16:1) | 1,2-Diacyl-sn-glycerol (dihexadec-9-enoyl, n-C16:1) + ATP → ADP + H+ + 1,2-dihexadec-9-enoyl-sn-glycerol 3-phosphate | cytosol | - | - | -
CDP-diacylglycerol synthetase (n-C16:1) | CTP + H+ + 1,2-dihexadec-9-enoyl-sn-glycerol 3-phosphate → CDP-1,2-dihexadec-9-enoylglycerol + Diphosphate | cytosol | 2.7.7.41 | k141_13_95 | -
Phosphatidylglycerol synthase (n-C16:1) | CDP-1,2-dihexadec-9-enoylglycerol + Glycerol 3-phosphate → CMP + H+ + Phosphatidylglycerophosphate (dihexadec-9-enoyl, n-C16:1) | cytosol | 2.7.8.5 | k141_13_84 or k141_20_199 | -
Diacylglycerol kinase (n-C18:0) | 1,2-Diacyl-sn-glycerol (dioctadecanoyl, n-C18:0) + ATP → ADP + H+ + 1,2-dioctadecanoyl-sn-glycerol 3-phosphate | cytosol | - | - | -
CDP-diacylglycerol synthetase (n-C18:0) | CTP + H+ + 1,2-dioctadecanoyl-sn-glycerol 3-phosphate → CDP-1,2-dioctadecanoylglycerol + Diphosphate | cytosol | 2.7.7.41 | k141_13_95 | -
Phosphatidylglycerol synthase (n-C18:0) | CDP-1,2-dioctadecanoylglycerol + Glycerol 3-phosphate → CMP + H+ + Phosphatidylglycerophosphate (dioctadecanoyl, n-C18:0) | cytosol | 2.7.8.5 | k141_13_84 or k141_20_199 | -
Diacylglycerol kinase (n-C18:1) | 1,2-Diacyl-sn-glycerol (dioctadec-11-enoyl, n-C18:1) + ATP → ADP + H+ + 1,2-dioctadec-11-enoyl-sn-glycerol 3-phosphate | cytosol | - | - | -
CDP-diacylglycerol synthetase (n-C18:1) | CTP + H+ + 1,2-dioctadec-11-enoyl-sn-glycerol 3-phosphate → CDP-1,2-dioctadec-11-enoylglycerol + Diphosphate | cytosol | 2.7.7.41 | k141_13_95 | -
Phosphatidylglycerol synthase (n-C18:1) | CDP-1,2-dioctadec-11-enoylglycerol + Glycerol 3-phosphate → CMP + H+ + Phosphatidylglycerophosphate (dioctadec-11-enoyl, n-C18:1) | cytosol | 2.7.8.5 | k141_13_84 or k141_20_199 | -
Glycerol 3 phosphate dehydrogenase  NAD | Dihydroxyacetone phosphate + H+ + NADH ⇌ Glycerol 3-phosphate + NAD+ | cytosol | 1.1.1.8, 1.1.1.94 | k141_16_486 | -
Glycerol-3-phosphate acyltransferase (C12:0) | Dodecanoyl-ACP (n-C12:0ACP) + Glycerol 3-phosphate → 1-dodecanoyl-sn-glycerol 3-phosphate + Acyl carrier protein | cytosol | 2.3.1.15 | - | -
1-tetradecanoyl-sn-glycerol 3-phosphate O-acyltransferase (n-C12:0) | 1-dodecanoyl-sn-glycerol 3-phosphate + Dodecanoyl-ACP (n-C12:0ACP) → Acyl carrier protein + 1,2-didodecanoyl-sn-glycerol 3-phosphate | cytosol | 2.3.1.51 | k141_20_210 | -
CDP-diacylglycerol synthetase (n-C12:0) | CTP + H+ + 1,2-didodecanoyl-sn-glycerol 3-phosphate → CDP-1,2-didodecanoylglycerol + Diphosphate | cytosol | 2.7.7.41 | k141_13_95 | -
Phosphatidylglycerol synthase (n-C12:0) | CDP-1,2-didodecanoylglycerol + Glycerol 3-phosphate → CMP + H+ + Phosphatidylglycerophosphate (didodecanoyl, n-C12:0) | cytosol | 2.7.8.5 | k141_13_84 or k141_20_199 | -
Glycerol-3-phosphate acyltransferase (C14:1) | Glycerol 3-phosphate + Cis-tetradec-7-enoyl-[acyl-carrier protein] (n-C14:1) → 1-tetradec-7-enoyl-sn-glycerol 3-phosphate + Acyl carrier protein | cytosol | 2.3.1.15 | - | -
1-tetradec-7-enoyl-sn-glycerol 3-phosphate O-acyltransferase (n-C14:1) | 1-tetradec-7-enoyl-sn-glycerol 3-phosphate + Cis-tetradec-7-enoyl-[acyl-carrier protein] (n-C14:1) → Acyl carrier protein + 1,2-ditetradec-7-enoyl-sn-glycerol 3-phosphate | cytosol | 2.3.1.51 | k141_20_210 | -
Glycerol-3-phosphate acyltransferase (C16:1) | Glycerol 3-phosphate + Cis-hexadec-9-enoyl-[acyl-carrier protein] (n-C16:1) → 1-hexadec-9-enoyl-sn-glycerol 3-phosphate + Acyl carrier protein | cytosol | 2.3.1.15 | - | -
1-hexadec-7-enoyl-sn-glycerol 3-phosphate O-acyltransferase (n-C16:1) | 1-hexadec-9-enoyl-sn-glycerol 3-phosphate + Cis-hexadec-9-enoyl-[acyl-carrier protein] (n-C16:1) → Acyl carrier protein + 1,2-dihexadec-9-enoyl-sn-glycerol 3-phosphate | cytosol | 2.3.1.51 | k141_20_210 | -
Glycerophosphodiester phosphodiesterase (Glycerophosphoethanolamine) | Sn-Glycero-3-phosphoethanolamine + H2O → Ethanolamine + Glycerol 3-phosphate + H+ | cytosol | 3.1.4.2, 3.1.4.46 | k141_10_140 | -
Lysophospholipase L2 (2-acylglycerophosphoglycerol, n-C12:0) | 2-Acyl-sn-glycero-3-phosphoglycerol (n-C12:0) + H2O → Dodecanoate (n-C12:0) + Glycerophosphoglycerol + H+ | cytosol | - | - | -
2-acyl-glycerophospho-ethanolamine acyltransferase (n-C12:0) | 2-Acyl-sn-glycero-3-phosphoethanolamine (n-C12:0) + ATP + Dodecanoate (n-C12:0) → AMP + Phosphatidylethanolamine (didodecanoyl, n-C12:0) + Diphosphate | cytosol | - | k141_5_21 | -
2-acyl-glycerophospho-glycerol acyltransferase (n-C12:0) | 2-Acyl-sn-glycero-3-phosphoglycerol (n-C12:0) + ATP + Dodecanoate (n-C12:0) → AMP + Phosphatidylglycerol (didodecanoyl, n-C12:0) + Diphosphate | cytosol | - | k141_5_21 | -
Glycerophosphodiester phosphodiesterase (Glycerophosphoglycerol) | Glycerophosphoglycerol + H2O → Glycerol 3-phosphate + Glycerol + H+ | cytosol | 3.1.4.46 | k141_10_140 | -
Lysophospholipase L2 (2-acylglycerophosphoglycerol, n-C14:1) | 2-Acyl-sn-glycero-3-phosphoglycerol (n-C14:1) + H2O → Glycerophosphoglycerol + H+ + Tetradecenoate (n-C14:1) | cytosol | - | - | -
2-acyl-glycerophospho-ethanolamine acyltransferase (n-C14:1) | 2-Acyl-sn-glycero-3-phosphoethanolamine (n-C14:1) + ATP + Tetradecenoate (n-C14:1) → AMP + Phosphatidylethanolamine (ditetradec-7-enoyl, n-C14:1) + Diphosphate | cytosol | - | k141_5_21 | -
2-acyl-glycerophospho-glycerol acyltransferase (n-C14:1) | 2-Acyl-sn-glycero-3-phosphoglycerol (n-C14:1) + ATP + Tetradecenoate (n-C14:1) → AMP + Phosphatidylglycerol (ditetradec-7-enoyl, n-C14:1) + Diphosphate | cytosol | - | k141_5_21 | -
Lysophospholipase L2 (2-acylglycerophosphoglycerol, n-C16:1) | 2-Acyl-sn-glycero-3-phosphoglycerol (n-C16:1) + H2O → Glycerophosphoglycerol + H+ + Hexadecenoate (n-C16:1) | cytosol | - | - | -
2-acyl-glycerophospho-ethanolamine acyltransferase (n-C16:1) | 2-Acyl-sn-glycero-3-phosphoethanolamine (n-C16:1) + ATP + Hexadecenoate (n-C16:1) → AMP + Phosphatidylethanolamine (dihexadec-9enoyl, n-C16:1) + Diphosphate | cytosol | - | k141_5_21 | -
2-acyl-glycerophospho-glycerol acyltransferase (n-C16:1) | 2-Acyl-sn-glycero-3-phosphoglycerol (n-C16:1) + ATP + Hexadecenoate (n-C16:1) → AMP + Phosphatidylglycerol (dihexadec-9-enoyl, n-C16:1) + Diphosphate | cytosol | - | k141_5_21 | -
Phosphatidate phosphatase (periplasmic, n-C14:1) | H2O + 1,2-ditetradec-7-enoyl-sn-glycerol 3-phosphate → 1,2-Diacyl-sn-glycerol (ditetradec-7-enoyl, n-C14:1) + Phosphate | periplasm | - | - | -
Phosphatidate phosphatase (periplasmic, n-C16:1) | H2O + 1,2-dihexadec-9-enoyl-sn-glycerol 3-phosphate → 1,2-Diacyl-sn-glycerol (dihexadec-9-enoyl, n-C16:1) + Phosphate | periplasm | - | - | -
Phosphatidylglycerol phosphate phosphatase (periplasm, n-C14:0) | H2O + Phosphatidylglycerophosphate (didodecanoyl, n-C12:0) → Phosphatidylglycerol (didodecanoyl, n-C12:0) + Phosphate | periplasm | 3.1.3.27 | - | -
Phospholipase A1 (phosphatidylglycerol, n-C12:0) (periplasm) | H2O + Phosphatidylglycerol (didodecanoyl, n-C12:0) → 2-Acyl-sn-glycero-3-phosphoglycerol (n-C12:0) + Dodecanoate (n-C12:0) + H+ | periplasm | - | - | -
Phosphatidylglycerol phosphate phosphatase (periplasm, n-C14:0) | H2O + Phosphatidylglycerophosphate (ditetradecanoyl, n-C14:0) → Phosphatidylglycerol (ditetradecanoyl, n-C14:0) + Phosphate | periplasm | - | - | -
Cardiolipin synthase (periplasmic, n-C14:0) | 2 Phosphatidylglycerol (ditetradecanoyl, n-C14:0) ⇌ Cardiolipin (tetratetradecanoyl, n-C14:0) + Glycerol | periplasm | - | - | -
Cardiolipin hydrolase (periplasm, n-C14:0) | Cardiolipin (tetratetradecanoyl, n-C14:0) + H2O → H+ + 1,2-ditetradecanoyl-sn-glycerol 3-phosphate + Phosphatidylglycerol (ditetradecanoyl, n-C14:0) | periplasm | - | - | -
Phosphatidate phosphatase (periplasmic, n-C14:0) | H2O + 1,2-ditetradecanoyl-sn-glycerol 3-phosphate → 1,2-Diacyl-sn-glycerol (ditetradecanoyl, n-C14:0) + Phosphate | periplasm | - | - | -
Phospholipase A1 (phosphatidylglycerol, n-C14:0) (periplasm) | H2O + Phosphatidylglycerol (ditetradecanoyl, n-C14:0) → 2-Acyl-sn-glycero-3-phosphoglycerol (n-C14:0) + H+ + Tetradecanoate (n-C14:0) | periplasm | - | - | -
Cardiolipin synthase (periplasmic, n-C16:0) | 2 Phosphatidylglycerol (dihexadecanoyl, n-C16:0) ⇌ Cardiolipin (tetrahexadecanoyl, n-C16:0) + Glycerol | periplasm | - | - | -
Cardiolipin hydrolase (periplasm, n-C16:0) | Cardiolipin (tetrahexadecanoyl, n-C16:0) + H2O → H+ + 1,2-dihexadecanoyl-sn-glycerol 3-phosphate + Phosphatidylglycerol (dihexadecanoyl, n-C16:0) | periplasm | - | - | -
Phosphatidate phosphatase (periplasmic, n-C16:0) | H2O + 1,2-dihexadecanoyl-sn-glycerol 3-phosphate → 1,2-Diacyl-sn-glycerol (dihexadecanoyl, n-C16:0) + Phosphate | periplasm | 3.1.3.4 | - | -
Phospholipase A1 (phosphatidylglycerol, n-C16:0) (periplasm) | H2O + Phosphatidylglycerol (dihexadecanoyl, n-C16:0) → 2-Acyl-sn-glycero-3-phosphoglycerol (n-C16:0) + H+ + Hexadecanoate (n-C16:0) | periplasm | - | - | -
Cardiolipin synthase (periplasmic, n-C18:0) | 2 Phosphatidylglycerol (dioctadecanoyl, n-C18:0) ⇌ Cardiolipin (tetraoctadecanoyl, n-C18:0) + Glycerol | periplasm | - | - | -
Cardiolipin hydrolase (periplasm, n-C18:0) | Cardiolipin (tetraoctadecanoyl, n-C18:0) + H2O → H+ + 1,2-dioctadecanoyl-sn-glycerol 3-phosphate + Phosphatidylglycerol (dioctadecanoyl, n-C18:0) | periplasm | - | - | -
Phosphatidate phosphatase (periplasmic, n-C18:0) | H2O + 1,2-dioctadecanoyl-sn-glycerol 3-phosphate → 1,2-Diacyl-sn-glycerol (dioctadecanoyl, n-C18:0) + Phosphate | periplasm | - | - | -
Phospholipase A1 (phosphatidylglycerol, n-C18:0) (periplasm) | H2O + Phosphatidylglycerol (dioctadecanoyl, n-C18:0) → 2-Acyl-sn-glycero-3-phosphoglycerol (n-C18:0) + H+ + Octadecanoate (n-C18:0) | periplasm | - | - | -
Cardiolipin synthase (periplasmic, n-C18:1) | 2 Phosphatidylglycerol (dioctadec-11-enoyl, n-C18:1) ⇌ Cardiolipin (tetraoctadec-11-enoyl, n-C18:1) + Glycerol | periplasm | - | - | -
Cardiolipin hydrolase (periplasm, n-C18:1) | Cardiolipin (tetraoctadec-11-enoyl, n-C18:1) + H2O → H+ + 1,2-dioctadec-11-enoyl-sn-glycerol 3-phosphate + Phosphatidylglycerol (dioctadec-11-enoyl, n-C18:1) | periplasm | - | - | -
Phosphatidate phosphatase (periplasmic, n-C18:1) | H2O + 1,2-dioctadec-11-enoyl-sn-glycerol 3-phosphate → 1,2-Diacyl-sn-glycerol (dioctadec-11-enoyl, n-C18:1) + Phosphate | periplasm | - | - | -
Phospholipase A1 (phosphatidylglycerol, n-C18:1) (periplasm) | H2O + Phosphatidylglycerol (dioctadec-11-enoyl, n-C18:1) → 2-Acyl-sn-glycero-3-phosphoglycerol (n-C18:1) + H+ + Octadecenoate (n-C18:1) | periplasm | - | - | -
Phosphatidylglycerol phosphate phosphatase (periplasm, n-C14:1) | H2O + Phosphatidylglycerophosphate (ditetradec-7-enoyl, n-C14:1) → Phosphatidylglycerol (ditetradec-7-enoyl, n-C14:1) + Phosphate | periplasm | - | - | -
Phospholipase A1 (phosphatidylglycerol, n-C14:1) (periplasm) | H2O + Phosphatidylglycerol (ditetradec-7-enoyl, n-C14:1) → 2-Acyl-sn-glycero-3-phosphoglycerol (n-C14:1) + H+ + Tetradecenoate (n-C14:1) | periplasm | - | - | -
Phosphatidylglycerol phosphate phosphatase (periplasm, n-C16:0) | H2O + Phosphatidylglycerophosphate (dihexadecanoyl, n-C16:0) → Phosphatidylglycerol (dihexadecanoyl, n-C16:0) + Phosphate | periplasm | 3.1.3.27 | - | -
Phosphatidylglycerol phosphate phosphatase (periplasm, n-C16:1) | H2O + Phosphatidylglycerophosphate (dihexadec-9-enoyl, n-C16:1) → Phosphatidylglycerol (dihexadec-9-enoyl, n-C16:1) + Phosphate | periplasm | 3.1.3.27 | - | -
Phospholipase A1 (phosphatidylglycerol, n-C16:1) (periplasm) | H2O + Phosphatidylglycerol (dihexadec-9-enoyl, n-C16:1) → 2-Acyl-sn-glycero-3-phosphoglycerol (n-C16:1) + H+ + Hexadecenoate (n-C16:1) | periplasm | - | - | -
Phosphatidylglycerol phosphate phosphatase (periplasm, n-C18:0) | H2O + Phosphatidylglycerophosphate (dioctadecanoyl, n-C18:0) → Phosphatidylglycerol (dioctadecanoyl, n-C18:0) + Phosphate | periplasm | 3.1.3.27 | - | -
Phosphatidylglycerol phosphate phosphatase (periplasm, n-C18:1) | H2O + Phosphatidylglycerophosphate (dioctadec-11-enoyl, n-C18:1) → Phosphatidylglycerol (dioctadec-11-enoyl, n-C18:1) + Phosphate | periplasm | 3.1.3.27 | - | -
Phospholipase A1 (phosphatidylethanolamine, n-C12:0) (periplasm) | H2O + Phosphatidylethanolamine (didodecanoyl, n-C12:0) → 2-Acyl-sn-glycero-3-phosphoethanolamine (n-C12:0) + Dodecanoate (n-C12:0) + H+ | periplasm | - | - | -
Phospholipase A1 (phosphatidylethanolamine, n-C14:0) (periplasm) | H2O + Phosphatidylethanolamine (ditetradecanoyl, n-C14:0) → 2-Acyl-sn-glycero-3-phosphoethanolamine (n-C14:0) + H+ + Tetradecanoate (n-C14:0) | periplasm | - | - | -
Phospholipase A1 (phosphatidylethanolamine, n-C14:1) (periplasm) | H2O + Phosphatidylethanolamine (ditetradec-7-enoyl, n-C14:1) → 2-Acyl-sn-glycero-3-phosphoethanolamine (n-C14:1) + H+ + Tetradecenoate (n-C14:1) | periplasm | - | - | -
Phospholipase A1 (phosphatidylethanolamine, n-C16:0) (periplasm) | H2O + Phosphatidylethanolamine (dihexadecanoyl, n-C16:0) → 2-Acyl-sn-glycero-3-phosphoethanolamine (n-C16:0) + H+ + Hexadecanoate (n-C16:0) | periplasm | 3.1.1.32 | - | -
Phospholipase A1 (phosphatidylethanolamine, n-C16:1) (periplasm) | H2O + Phosphatidylethanolamine (dihexadec-9enoyl, n-C16:1) → 2-Acyl-sn-glycero-3-phosphoethanolamine (n-C16:1) + H+ + Hexadecenoate (n-C16:1) | periplasm | - | - | -
Phospholipase A1 (phosphatidylethanolamine, n-C18:0) (periplasm) | H2O + Phosphatidylethanolamine (dioctadecanoyl, n-C18:0) → 2-Acyl-sn-glycero-3-phosphoethanolamine (n-C18:0) + H+ + Octadecanoate (n-C18:0) | periplasm | 3.1.1.32 | - | -
Phospholipase A1 (phosphatidylethanolamine, n-C18:1) (periplasm) | H2O + Phosphatidylethanolamine (dioctadec-11-enoyl, n-C18:1) → 2-Acyl-sn-glycero-3-phosphoethanolamine (n-C18:1) + H+ + Octadecenoate (n-C18:1) | periplasm | - | - | -
Phospholipase A2 (phosphatidate, n-C12:0) (periplasm) | H2O + 1,2-didodecanoyl-sn-glycerol 3-phosphate → 1-dodecanoyl-sn-glycerol 3-phosphate + Dodecanoate (n-C12:0) + H+ | periplasm | 3.1.1.4 | - | -
Lysophospholipase L1 (2-acylglycerophosphotidate, n-C12:0) (periplasm) | 1-dodecanoyl-sn-glycerol 3-phosphate + H2O → Dodecanoate (n-C12:0) + Glycerol 3-phosphate + H+ | periplasm | 3.1.1.5 | - | -

Subsystem: Glycerophospholipid metabolism